Lactobacillus sp. HMSC08B12 (Tjmoutinho/Lactobacillus): Pentose phosphate pathway
Organism: Lactobacillus sp. HMSC08B12
11 reactions and 11 genes.
The model file names no subsystems; reactions are grouped by the subsystem or pathway that their identifiers have in BiGG, VMH, KEGG or MetaCyc, so a group may be only a fragment of its pathway.

- ATP + D-Ribose <=> ADP + H+ + ribose-5-phosphate in the cytosol. ATP:D-ribose 5-phosphotransferase (EC 2.7.1.15), encoded by 1581136_._3_._peg_._117.
- ATP + ribose-5-phosphate <=> AMP + H+ + PRPP in the cytosol. ATP:D-ribose-5-phosphate diphosphotransferase (EC 2.7.6.1), encoded by 1581136_._3_._peg_._192 or 1581136_._3_._peg_._307.
- Ribose 1-phosphate <=> ribose-5-phosphate in the cytosol. D-Ribose 1,5-phosphomutase (EC 5.4.2.2, 5.4.2.7), encoded by 1581136_._3_._peg_._1744.
- ATP + Glycerate <=> ADP + H+ + 2-Phospho-D-glycerate in the cytosol. ATP:(R)-glycerate 2-phosphotransferase (EC 2.7.1.-, 2.7.1.165, 2.7.1.31), encoded by 1581136_._3_._peg_._66.
- ADP + H+ + deoxyribose-5-phosphate <=> ATP + Thyminose in the cytosol. Deoxyribokinase (EC 2.7.1.15), encoded by 1581136_._3_._peg_._117.
- NADP + beta-D-Glucose 6-phosphate <=> NADPH + H+ + 6-phospho-D-glucono-1-5-lactone in the cytosol. beta-D-Glucose-6-phosphate:NADP+ 1-oxoreductase (EC 1.1.1.49), encoded by 1581136_._3_._peg_._2010.
- H2O + 6-phospho-D-glucono-1-5-lactone => H+ + 6-Phospho-D-gluconate in the cytosol. 6-Phospho-D-glucono-1,5-lactone lactonohydrolase (EC 3.1.1.31), encoded by 1581136_._3_._peg_._538.
- NADP + 6-Phospho-D-gluconate => NADPH + CO2 + D-Ribulose5-phosphate in the cytosol. 6-Phospho-D-gluconate:NADP+ 2-oxidoreductase (decarboxylating) (EC 1.1.1.351, 1.1.1.44), encoded by 1581136_._3_._peg_._1723.
- D-Ribulose5-phosphate <=> D-Xylulose5-phosphate in the cytosol. D-Ribulose-5-phosphate 3-epimerase (EC 5.1.3.1), encoded by 1581136_._3_._peg_._116 or 1581136_._3_._peg_._170.
- Phosphate + D-Xylulose5-phosphate => H2O + Glyceraldehyde3-phosphate + Acetylphosphate in the cytosol. D-Xylulose 5-phosphate D-glyceraldehyde-3-phosphate-lyase (adding phosphate; acetyl-phosphate-forming) (EC 4.1.2.22, 4.1.2.9), encoded by 1581136_._3_._peg_._112.
- D-Ribulose5-phosphate => ribose-5-phosphate in the cytosol. D-ribose-5-phosphate aldose-ketose-isomerase (EC 5.3.1.6), no gene assigned.

Genes: 1581136_._3_._peg_._117, 1581136_._3_._peg_._116, 1581136_._3_._peg_._170, 1581136_._3_._peg_._66, 1581136_._3_._peg_._538, 1581136_._3_._peg_._192, 1581136_._3_._peg_._307, 1581136_._3_._peg_._1723, 1581136_._3_._peg_._112, 1581136_._3_._peg_._2010, 1581136_._3_._peg_._1744